Purine metabolism in [Clostridium] citroniae (metagenomic species pangenome msp_0713)
Subsystem of Gut microbiome atlas model msp_0713, a genome-scale metabolic model of [Clostridium] citroniae (metagenomic species pangenome msp_0713). It holds 64 reactions.
The model file names no subsystems; reactions are grouped by the subsystem or pathway that their identifiers have in BiGG, VMH, KEGG or MetaCyc, so a group may be only a fragment of its pathway.

1. ATP phosphohydrolase (protein-secreting), EC 3.6.1.3, 3.6.1.5, 3.6.1.8, 3.6.1.15, 3.6.3.1, 3.6.3.2, 3.6.3.3, 3.6.3.4, 3.6.3.5, 3.6.3.6, 3.6.3.7, 3.6.3.8, 3.6.3.9, 3.6.3.10, 3.6.3.11, 3.6.3.12, 3.6.3.14, 3.6.3.15, 3.6.3.16, 3.6.3.17, 3.6.3.18, 3.6.3.19, 3.6.3.20, 3.6.3.21, 3.6.3.22, 3.6.3.23, 3.6.3.24, 3.6.3.25, 3.6.3.26, 3.6.3.27, 3.6.3.28, 3.6.3.29, 3.6.3.30, 3.6.3.31, 3.6.3.32, 3.6.3.33, 3.6.3.34, 3.6.3.35, 3.6.3.36, 3.6.3.37, 3.6.3.38, 3.6.3.39, 3.6.3.40, 3.6.3.41, 3.6.3.42, 3.6.3.43, 3.6.3.44, 3.6.3.46, 3.6.3.47, 3.6.3.48, 3.6.3.49, 3.6.3.50, 3.6.3.51, 3.6.3.52, 3.6.3.53, 3.6.4.1, 3.6.4.2, 3.6.4.3, 3.6.4.4, 3.6.4.5, 3.6.4.6, 3.6.4.7, 3.6.4.8, 3.6.4.9, 3.6.4.10, 3.6.4.11, 3.6.1.-
   H2O + ATP → ADP + Phosphate + H+  (cytosol)

2. ATP:AMP phosphotransferase, EC 2.7.4.3
   ATP + AMP ⇌ 2 ADP  (cytosol)

3. ATP:carbamate phosphotransferase, EC 2.7.2.2
   ATP + CO2 + NH3 ⇌ ADP + H+ + Carbamoylphosphate  (cytosol)

4. Adenosine 5'-monophosphate phosphohydrolase, EC 3.1.3.5, 3.1.3.5
   H2O + AMP → Phosphate + H+ + Adenosine  (cytosol)

5. Adenosine ribohydrolase, EC 3.2.2.1, 3.2.2.7, 3.2.2.8
   H2O + Adenosine ⇌ D-Ribose + Adenine  (cytosol)

6. Guanosine ribohydrolase, EC 3.2.2.1, 3.2.2.8
   H2O + Guanosine ⇌ D-Ribose + Guanine  (cytosol)

7. Inosine ribohydrolase, EC 3.2.2.1, 3.2.2.2, 3.2.2.8
   H2O + Inosine ⇌ D-Ribose + HYXN  (cytosol)

8. Xanthosine ribohydrolase, EC 3.2.2.1, 3.2.2.8
   H2O + Xanthosine ⇌ D-Ribose + XAN  (cytosol)

9. Xanthine:NAD+ oxidoreductase, EC 1.17.1.4, 1.1.1.204
   H2O + NAD + HYXN ⇌ NADH + H+ + XAN  (cytosol)

10. xanthine:NAD+ oxidoreductase, EC 1.17.1.4, 1.1.1.204
   H2O + NAD + XAN → NADH + H+ + Urate  (cytosol)

11. XMP:pyrophosphate phosphoribosyltransferase, EC 2.4.2.22, 2.4.2.8
   PRPP + XAN → PPi + XMP  (cytosol)

12. IMP:NAD+ oxidoreductase, EC 1.1.1.205
   H2O + NAD + IMP ⇌ NADH + H+ + XMP  (cytosol)

13. Xanthosine-5'-phosphate:ammonia ligase (AMP-forming), EC 6.3.4.1, 6.3.5.2
   ATP + NH3 + XMP ⇌ PPi + AMP + H+ + GMP  (cytosol)

14. ATP:(d)GMP phosphotransferase, EC 2.7.4.8
   ATP + GMP ⇌ ADP + GDP  (cytosol)

15. Guanosine 5'-monophosphate phosphohydrolase, EC 3.1.3.5, 3.1.3.5
   H2O + GMP → Phosphate + H+ + Guanosine  (cytosol)

16. guanosine:orthophosphate ribosyltransferase, EC 2.4.2.1, 2.4.2.15
   Phosphate + H+ + Guanosine ⇌ Guanine + Ribose 1-phosphate  (cytosol)

17. GMP:pyrophosphate phosphoribosyltransferase, EC 2.4.2.7, 2.4.2.8, 2.4.2.22
   PRPP + Guanine → PPi + GMP  (cytosol)

18. Guanine aminohydrolase, EC 3.5.4.3
   H2O + H+ + Guanine → NH3 + XAN  (cytosol)

19. Xanthosine:orthophosphate ribosyltransferase, EC 2.4.2.1
   Phosphate + H+ + Xanthosine ⇌ XAN + Ribose 1-phosphate  (cytosol)

20. Adenosine:orthophosphate ribosyltransferase, EC 2.4.2.1
   Phosphate + H+ + Adenosine ⇌ Adenine + Ribose 1-phosphate  (cytosol)

21. AMP:pyrophosphate phosphoribosyltransferase, EC 2.4.2.7, 2.4.2.8
   PRPP + Adenine → PPi + AMP  (cytosol)

22. Adenine aminohydrolase, EC 3.5.4.2
   H2O + H+ + Adenine → NH3 + HYXN  (cytosol)

23. IMP:pyrophosphate phosphoribosyltransferase, EC 2.4.2.8
   PRPP + HYXN → PPi + IMP  (cytosol)

24. Inosine 5'-monophosphate phosphohydrolase, EC 3.1.3.5, 3.1.3.5
   H2O + IMP → Phosphate + H+ + Inosine  (cytosol)

25. inosine:orthophosphate ribosyltransferase, EC 2.4.2.1, 2.4.2.15
   Phosphate + H+ + Inosine ⇌ HYXN + Ribose 1-phosphate  (cytosol)

26. Deoxyinosine:orthophosphate ribosyltransferase, EC 2.4.2.1, 2.4.2.4
   Phosphate + H+ + Deoxyinosine ⇌ HYXN + deoxyribose-1-phosphate  (cytosol)

27. Deoxyguanosine:orthophosphate ribosyltransferase, EC 2.4.2.1, 2.4.2.4
   Phosphate + H+ + Deoxyguanosine ⇌ Guanine + deoxyribose-1-phosphate  (cytosol)

28. Deoxyadenosine:orthophosphate ribosyltransferase, EC 2.4.2.1, 2.4.2.4
   Phosphate + H+ + Deoxyadenosine ⇌ Adenine + deoxyribose-1-phosphate  (cytosol)

29. IMP 1,2-hydrolase (decyclizing), EC 3.5.4.10
   H2O + IMP ⇌ FAICAR  (cytosol)

30. IMP:L-aspartate ligase (GDP-forming), EC 6.3.4.4
   GTP + L-Aspartate + IMP ⇌ Phosphate + GDP + 2 H+ + Adenylosuccinate  (cytosol)

31. N6-(1,2-Dicarboxyethyl)AMP AMP-lyase, EC 4.3.2.2
   Adenylosuccinate ⇌ AMP + Fumarate  (cytosol)

32. 1-(5'-Phosphoribosyl)-5-amino-4-(N-succinocarboxamide)-imidazole, EC 4.3.2.2
   SAICAR ⇌ Fumarate + AICAR  (cytosol)

33. 10-Formyltetrahydrofolate:5'-phosphoribosyl-5-amino-4-, EC 2.1.2.3
   10-Formyltetrahydrofolate + AICAR → Tetrahydrofolate + FAICAR  (cytosol)

34. Xanthosine-5'-phosphate:L-glutamine amido-ligase (AMP-forming), EC 6.3.5.2
   H2O + ATP + L-Glutamine + XMP → PPi + AMP + L-Glutamate + H+ + GMP  (cytosol)

35. Xanthosine 5'-phosphate phosphohydrolase, EC 3.1.3.5, 3.1.3.5
   H2O + XMP → Phosphate + H+ + Xanthosine  (cytosol)

36. Adenosine aminohydrolase, EC 3.5.4.4
   H2O + H+ + Adenosine → NH3 + Inosine  (cytosol)

37. Adenosine 3',5'-phosphate 5'-nucleotidohydrolase, EC 3.1.4.17
   H2O + cAMP → AMP  (cytosol)

38. Guanosine 5'-triphosphate pyrophosphohydrolase, EC 3.6.1.8, 3.6.1.19
   H2O + GTP → PPi + GMP  (cytosol)

39. ATP:GTP 3'-pyrophosphotransferase, EC 2.7.6.5
   ATP + GTP → AMP + Guanosine 5'-triphosphate,3'-diphosphate  (cytosol)

40. Guanosine 3'-diphosphate 5'-triphosphate 5'-phosphohydrolase, EC 3.6.1.11, 3.6.1.40
   H2O + Guanosine 5'-triphosphate,3'-diphosphate → Phosphate + H+ + Guanosine 3',5'-bis(diphosphate)  (cytosol)

41. Guanosine-3',5'-bis(diphosphate) 3'-pyrophosphohydrolase, EC 3.1.7.2
   H2O + Guanosine 3',5'-bis(diphosphate) → PPi + GDP  (cytosol)

42. GTP:pyruvate O2-phosphotransferase, EC 2.7.1.40
   GDP + Phosphoenolpyruvate → Pyruvate + GTP  (cytosol)

43. Inosine 5'-triphosphate pyrophosphohydrolase, EC 3.6.1.8, 3.6.1.19
   H2O + ITP → PPi + IMP  (cytosol)

44. 5-Phosphoribosylamine:pyrophosphate phosphoribosyltransferase, EC 2.4.2.14
   H2O + L-Glutamine + PRPP → PPi + L-Glutamate + 5-Phosphoribosylamine  (cytosol)

45. 5-Phospho-D-ribosylamine:glycine ligase (ADP-forming), EC 6.3.4.13
   ATP + Glycine + 5-Phosphoribosylamine → ADP + Phosphate + H+ + GAR  (cytosol)

46. allantoate amidinohydrolase (decarboxylating), EC 3.5.3.9
   H2O + 2 H+ + Allantoate → CO2 + NH3 + Ureidoglycine  (cytosol)

47. Ureidoglycine aminohydrolase, EC 3.5.3.9
   H2O + Ureidoglycine ⇌ NH3 + Ureidoglycolate  (cytosol)

48. Ureidoglycolate amidohydrolase (decarboxylating), EC 3.5.3.19
   H2O + 2 H+ + Ureidoglycolate ⇌ CO2 + 2 NH3 + Glyoxalate  (cytosol)

49. Deoxyadenosine aminohydrolase, EC 3.5.4.4
   H2O + H+ + Deoxyadenosine → NH3 + Deoxyinosine  (cytosol)

50. XTP pyrophosphohydrolase, EC 3.6.1.19
   H2O + XTP → PPi + XMP  (cytosol)

51. 2'-Deoxyinosine-5'-triphosphate pyrophosphohydrolase, EC 3.6.1.19
   H2O + dITP → PPi + dIMP  (cytosol)

52. 2',3'-Cyclic AMP 3'-nucleotidohydrolase, EC 3.1.4.16
   H2O + 2',3'-Cyclic AMP → 3'-AMP  (cytosol)

53. 3'-Adenosine monophosphate phosphohydrolase, EC 3.1.3.6
   H2O + 3'-AMP → Phosphate + H+ + Adenosine  (cytosol)

54. 5'-Phosphoribosylformylglycinamide:L-glutamine amido-ligase, EC 6.3.5.3
   H2O + ATP + L-Glutamine + N-Formyl-GAR → ADP + Phosphate + L-Glutamate + H+ + 5'-Phosphoribosylformylglycinamidine  (cytosol)

55. 2-(Formamido)-N1-(5-phosphoribosyl)acetamidine cyclo-ligase, EC 6.3.3.1
   ATP + 5'-Phosphoribosylformylglycinamidine ⇌ ADP + Phosphate + H+ + AIR  (cytosol)

56. 2',3'-Cyclic GMP 3'-nucleotidohydrolase, EC 3.1.4.16
   H2O + 2',3'-Cyclic GMP → Gp  (cytosol)

57. Guanosine 3'-phosphate phosphohydrolase, EC 3.1.3.6
   H2O + Gp → Phosphate + H+ + Guanosine  (cytosol)

58. Ribonucleotide reductase: GDP, EC 1.17.4.1
   GDP + trdrd → H2O + dGDP + trdox  (cytosol)

59. dATP:pyruvate O2-phosphotransferase, EC 2.7.1.40
   Phosphoenolpyruvate + dGDP → Pyruvate + dGTP  (cytosol)

60. 2'-Deoxyguanosine 5'-triphosphate pyrophosphohydrolase, EC 3.6.1.19
   H2O + dGTP → PPi + dGMP  (cytosol)

61. 2'-Deoxyguanosine 5'-monophosphate phosphohydrolase, EC 3.1.3.5, 3.1.3.5
   H2O + dGMP → Phosphate + H+ + Deoxyguanosine  (cytosol)

62. dGTP triphosphohydrolase, EC 3.1.5.1
   H+ + Deoxyguanosine + Triphosphate → H2O + dGTP  (cytosol)

63. ATP:(d)GMP phosphotransferase, EC 2.7.4.12, 2.7.4.8
   ATP + dGMP ⇌ ADP + dGDP  (cytosol)

64. Ribonucleotide reductase: GTP, EC 1.17.4.2
   GTP + trdrd → H2O + dGTP + trdox  (cytosol)